One subsystem of AGORA2 Providencia alcalifaciens RIMD 1656011, a genome-scale metabolic model of Providencia alcalifaciens RIMD 1656011, version 2.01: 9 reactions and 9 genes.
Reactions are grouped by the subsystem they have in other AGORA2 strains.

1. arabinose-5-phosphate isomerase, EC 5.3.1.13
   D-ribulose 5-phosphate(2-) ⇌ D-Arabinose 5-phosphate  (cytoplasm)
   Genes: HMPREF1565_RS16590

2. GDP-mannose phyrophosphatase, EC 3.6.1.-, 3.6.1.21
   GDP-alpha-D-mannose(2-) + H2O → GMP + 2 H+ + D-Mannose 1-phosphate  (cytoplasm)
   Genes: HMPREF1565_RS18075

3. 3-keto-L-gulonate 6-phosphate decarboxylase, EC 4.1.1.85
   3-keto-L-gulonate-6-phosphate + H+ → CO2 + L-Xylulose 5-phosphate  (cytoplasm)
   Genes: HMPREF1565_RS02815

4. L-ribulose-5-phosphate 3-epimerase
   L-Ribulose 5-phosphate ⇌ L-Xylulose 5-phosphate  (cytoplasm)
   Genes: HMPREF1565_RS17420

5. ATP:D-ribulose-5-phosphate 1-phosphotransferase, EC 2.7.1.19
   ATP + D-ribulose 5-phosphate(2-) ⇌ ADP + H+ + D-Ribulose 1,5-bisphosphate  (cytoplasm)
   Genes: HMPREF1565_RS00740

6. L-ribulose-phosphate 4-epimerase, EC 5.1.3.4
   L-Ribulose 5-phosphate ⇌ D-xylulose 5-phosphate(2-)  (cytoplasm)
   Genes: HMPREF1565_RS17390

7. ribitol dehydrogenase, EC 1.1.1.56
   NAD+ + D-ribitol ⇌ H+ + NADH + D-ribulose  (cytoplasm)
   Genes: HMPREF1565_RS06795

8. UDP-4-amino-4-deoxy-L-arabinose formyltransferase
   10-Formyltetrahydrofolate + UDP-4-amino-4-deoxy-L-arabinose ⇌ H+ + 5,6,7,8-Tetrahydrofolate + Uridine 5-diphospho-beta-(4-deoxy-4-formamido-L-arabinose)  (cytoplasm)
   Genes: HMPREF1565_RS06995

9. UDPglucoseNAD+ oxidoreductase, EC 1.1.1.22
   H2O + 2 NAD+ + UDPglucose ⇌ 3 H+ + 2 NADH + UDP-D-glucuronate  (cytoplasm)
   Genes: HMPREF1565_RS02620

Subsystem: Pentose and glucuronate interconversions